Path2Models BMID000000141394: Butanoate metabolism
Organism: Yersinia pestis CO92
17 reactions and 27 genes.
The model assigns no subsystems; reactions are grouped by the KEGG pathway of their KEGG reaction, so a group may be only a fragment of its pathway. Arrows are two-way because the pipeline did not curate directions.

1. Butanoyl-CoA:oxygen 2-oxidoreductase (MNXR54960_i), EC 1.3.3.6, 1.3.8.1, 1.3.8.7, 1.3.99.-, 1.3.99.2, 1.3.99.3
   H(+) + crotonoyl-CoA(4-) + FADH2 <=> H(+) + butanoyl-CoA + FAD  (intracellular)
   Genes: fadE [YPO3244]
   KEGG R01175

2. butanal:NAD+ oxidoreductase (CoA-acylating) (MNXR5687_i), EC 1.2.1.10, 1.2.1.57
   H(+) + NADH(2-) + butanoyl-CoA <=> butanal + CoA + NAD(+)  (intracellular)
   Genes: adhE [YPO2180]
   KEGG R01172

3. (S)-3-Hydroxybutanoyl-CoA:NAD+ oxidoreductase (MNXR2899_i), EC 1.1.1.157, 1.1.1.211, 1.1.1.35
   H(+) + NADH(2-) + acetoacetyl-CoA(4-) <=> (S)-3-hydroxybutanoyl-CoA(4-) + NAD(+)  (intracellular)
   Genes: fadJ [YPO2747] or fadB [YPO3766]
   KEGG R01975

4. (S)-3-Hydroxybutanoyl-CoA hydro-lyase (MNXR1863_i), EC 4.2.1.-, 4.2.1.116, 4.2.1.17, 4.2.1.55
   H2O + crotonoyl-CoA(4-) <=> (S)-3-hydroxybutanoyl-CoA(4-)  (intracellular)
   Genes: fadJ [YPO2747] or fadB [YPO3766]
   KEGG R03026

5. (S)-3-Hydroxybutanoyl-CoA 3-epimerase (MNXR6494_i), EC 5.1.2.3
   (R)-3-hydroxybutanoyl-CoA(4-) <=> (S)-3-hydroxybutanoyl-CoA(4-)  (intracellular)
   Genes: fadJ [YPO2747] or fadB [YPO3766]
   KEGG R03276

6. (S)-3-Hydroxybutanoyl-CoA:NADP+ oxidoreductase (MNXR5688_i), EC 1.1.1.157, 1.1.1.35
   H(+) + acetoacetyl-CoA(4-) + NADPH <=> (S)-3-hydroxybutanoyl-CoA(4-) + NADP(+)  (intracellular)
   Genes: fadJ [YPO2747] or fadB [YPO3766]
   KEGG R01976

7. Succinate-semialdehyde:NADP+ oxidoreductase (MNXR4910_i), EC 1.2.1.16, 1.2.1.79
   2 H(+) + succinate(2-) + NADPH <=> 4-oxobutanoate + H2O + NADP(+)  (intracellular)
   Genes: YPO_RS07435 [YPO1290]
   KEGG R00714

8. Succinate-semialdehyde:NAD+ oxidoreductase (MNXR4909_i), EC 1.2.1.16, 1.2.1.24
   2 H(+) + NADH(2-) + succinate(2-) <=> 4-oxobutanoate + H2O + NAD(+)  (intracellular)
   Genes: YPO_RS07435 [YPO1290]
   KEGG R00713

9. (R)-Malate:NAD+ oxidoreductase (decarboxylating) (MNXR3382_i), EC 1.1.1.83
   (R)-malate(2-) + NAD(+) <=> NADH(2-) + CO(2) + pyruvate  (intracellular)
   Genes: YPO_RS13475 [YPO2496]
   KEGG R00215

10. pyruvate:pyruvate acetaldehydetransferase (decarboxylating) (MNXR392_i), EC 2.2.1.6, 4.1.3.18
   H(+) + 2 pyruvate <=> CO(2) + 2-acetyllactate  (intracellular)
   Genes: ilvI [YPO0539] or ilvN [YPO0540] or ilvB [YPO2293] or ilvN [YPO2294] or ilvM [YPO3900] or ilvG [YPO3901]
   KEGG R00006, R00226

11. pyruvate:ferredoxin 2-oxidoreductase (CoA-acetylating) (MNXR56605_i), EC 1.2.7.-, 1.2.7.1
   H(+) + CO(2) + reduced ferredoxin + acetyl-CoA(4-) <=> CoA + oxidized ferredoxin + pyruvate  (intracellular)
   Genes: pflB [YPO1383] or lpdA [YPO3417] or aceF [YPO3418] or aceE [YPO3419] or YPO_RS20720 [YPO3917] or nifJ [YPO2334]
   KEGG R01196

12. Acetyl-CoA:formate C-acetyltransferase (MNXR4175_i), EC 1.97.1.4, 2.3.1.54
   CoA + pyruvate <=> acetyl-CoA(4-) + formate  (intracellular)
   Genes: pflB [YPO1383] or lpdA [YPO3417] or aceF [YPO3418] or aceE [YPO3419] or YPO_RS20720 [YPO3917]
   KEGG R00212

13. acetyl-CoA:acetoacetyl-CoA C-acetyltransferase (thioester-hydrolysing, carboxymethyl-forming) (MNXR2982_i), EC 2.3.3.10, 4.1.3.5
   H(+) + CoA + (3S)-3-hydroxy-3-methylglutaryl-CoA(5-) <=> acetoacetyl-CoA(4-) + H2O + acetyl-CoA(4-)  (intracellular)
   Genes: YPO_RS08275 [YPO1457]
   KEGG R01978

14. 4-aminobutyrate transaminase (pyruvate dependent) (MNXR22781_i), EC 2.6.1.-, 2.6.1.96
   4-oxobutanoate + L-alanine zwitterion <=> 4-aminobutanoate + pyruvate  (intracellular)
   Genes: YPO_RS15190 [YPO2844]
   KEGG R10178

15. 4-aminobutanoate:2-oxoglutarate aminotransferase (MNXR30569_i), EC 2.6.1.19
   4-oxobutanoate + L-glutamate <=> 4-aminobutanoate + 2-oxoglutarate  (intracellular)
   Genes: YPO_RS15190 [YPO2844]
   KEGG R01648

16. Butanoyl-CoA:(acceptor) 2,3-oxidoreductase (MNXR410_i), EC 1.3.1.44, 1.3.8.1, 1.3.99.2
   H(+) + NADH(2-) + crotonoyl-CoA(4-) <=> butanoyl-CoA + NAD(+)  (intracellular)
   Genes: fadE [YPO3244]
   KEGG R01171

17. Succinate:ubiquinone oxidoreductase (MNXR35686_i), EC 1.3.5.1
   succinate(2-) + Ubiquinone <=> Ubiquinol + fumarate(2-)  (intracellular)
   Genes: frdD [YPO0357] or frdC [YPO0358] or YPO_RS02795 [YPO0359] or frdA [YPO0360] or sdhC [YPO1109] or sdhD [YPO1110] or sdhA [YPO1111] or YPO_RS06545 [YPO1112]
   KEGG R02164